1249650.3 (emmamglass/ProbioticsAndWomensHealth): Terpenoid backbone biosynthesis
Organism: Ehrlichia chaffeensis str. West Paces
13 reactions and 8 genes.
The model file names no subsystems; reactions are grouped by the subsystem or pathway that their identifiers have in BiGG, VMH, KEGG or MetaCyc, so a group may be only a fragment of its pathway.
Identifiers like echa:ECHHL_0491 are KEGG genes, often of other species, which seem to stand in for this genome's matching genes.

reaction | equation | compartment | EC | gene rule | PMID
rxn32619_c: (E)-4-hydroxy-3-methylbut-2-en-1-yl-diphosphate:oxidized ferredoxin | 2-C-methyl-D-erythritol2-4-cyclodiphosphate + 2 Reducedferredoxin + 2 H+ <=> 1-Hydroxy-2-methyl-2-butenyl 4-diphosphate + 2 Oxidizedferredoxin + H2O | cytosol | 1.17.7.1 | echa:ECHHL_0491 | -
rxn26481_c: (E)-4-hydroxy-3-methylbut-2-en-1-yl diphosphate reductase | NADH + H+ + 1-Hydroxy-2-methyl-2-butenyl 4-diphosphate => DMAPP + H2O + NAD | cytosol | 1.17.1.2 | sth:STH1670 or ech:ECH_0502 | -
rxn38135_c: (2E,6E)-farnesyl diphosphate synthetase | Isopentenyldiphosphate + DMAPP => PPi + H+ + Geranyldiphosphate | cytosol | 2.5.1.1 | ech:ECH_0455 | -
rxn38104_c: (2E,6E)-farnesyl diphosphate synthase | Geranyldiphosphate + Isopentenyldiphosphate => PPi + H+ + Farnesyldiphosphate | cytosol | 2.5.1.10 | ech:ECH_0455 | -
rxn09037_c: (2E,6E)-Farnesyl-Diphosphate:Isopentenyl-Diphosphate Farnesyltranstransferase (Adding 5 Isopentenyl Units) | Farnesyldiphosphate + 5 Isopentenyldiphosphate => Farnesylfarnesylgeraniol + 5 PPi + 5 H+ | cytosol | 2.5.1.90 | ech:ECH_0088 | -
rxn09345_c: Undecaprenyl diphosphate synthase | 8 Isopentenyldiphosphate + Farnesyldiphosphate => 8 PPi + 8 H+ + Bactoprenyl diphosphate | cytosol | 2.5.1.31 | - | -
rxn00830_c: Isopentenyl-diphosphate delta3-delta2-isomerase | Isopentenyldiphosphate <=> DMAPP | cytosol | 5.3.3.2 | - | -
rxn19956_c: (E)-4-hydroxy-3-methylbut-2-en-1-yl diphosphate reductase | NADPH + H+ + 1-Hydroxy-2-methyl-2-butenyl 4-diphosphate => Isopentenyldiphosphate + H2O + NADP | cytosol | 1.17.1.2 | sth:STH1670 or ech:ECH_0502 | -
rxn20839_c: Isopentenyl Phosphate Kinase | Isopentenyl phosphate + ATP + H+ <=> ADP + Isopentenyldiphosphate | cytosol | 2.7.4.-, 2.7.4.26 | - | -
rxn27525_c: Cdp-Me Kinase | 4--cytidine5-diphospho-2-C-methyl-D-erythritol + ATP <=> 2-phospho-4--cytidine5-diphospho-2-C-methyl-D-erythritol + ADP + H+ | cytosol | 2.7.1.148 | ech:ECH_0757 | -
rxn19646_c: 1-Deoxy-D-xylulose-5-phosphate isomeroreductase | 2-C-methyl-D-erythritol4-phosphate + NADP <=> NADPH + H+ + 1-deoxy-D-xylulose5-phosphate | cytosol | 1.1.1.267 | echa:ECHHL_0489 | -
rxn28646_c: 2-C-methyl-D-erythritol 2,4-cyclodiphosphate synthase | CMP + 2-C-methyl-D-erythritol2-4-cyclodiphosphate => 2-phospho-4--cytidine5-diphospho-2-C-methyl-D-erythritol | cytosol | 4.6.1.12 | ech:ECH_0156 | -
rxn01501_c: (R)-Mevalonate:NADP+ oxidoreductase (CoA acylating) | Mevalonic acid + 2 NADP + CoA <=> HMG-CoA + 2 NADPH + 2 H+ | cytosol | 1.1.1.34 | - | -

Genes: echa:ECHHL_0491, ech:ECH_0757, sth:STH1670, ech:ECH_0502, ech:ECH_0088, echa:ECHHL_0489, ech:ECH_0156, ech:ECH_0455